# Sulfur relay system - Wolbachia endosymbiont of Drosophila willistoni
KEGG pathway wenw04122
Organism: Wolbachia endosymbiont of Drosophila willistoni (Prokaryotes > Bacteria > Alphaproteobacteria > Wolbachia)
Derived from the reference map by orthology, which does not show that the pathway is active here.
Only part of this genome's gene assignments is listed here.
Class: Genetic Information Processing > Folding, sorting and degradation

[Genes]
mnmA (ABL518_01700): tRNA-uridine 2-sulfurtransferase [K00566; EC 2.8.1.13]
